adenosine deoxyribonucleotides de novo biosynthesis II in an organism or community that the file does not name
Subsystem of bin_011 (David-Lee86/min-com-choc), a genome-scale metabolic model of an organism or community that the file does not name. It holds 4 reactions and 10 genes.

1. ADP reductase
   ADP + a reduced thioredoxin -> dADP + an oxidized thioredoxin + H2O  (cytosol)
   Genes: (bin_011_contig17_58375_58887_-) or (bin_011_contig2_7824_8333_-) or (bin_011_contig2_7022_7849_-) or (bin_011_contig2_5959_6960_-) or (bin_011_contig17_58897_59817_-) or (bin_011_contig17_57939_58367_-) or (bin_011_contig17_59828_61993_-) or (bin_011_contig2_8248_9192_-)

2. ATP:nucleoside-diphosphate phosphatransferase
   ATP + dADP -> ADP + dATP  (cytosol)
   Genes: bin_011_contig4_23821_24258_+

3. RXN0-747
   ADP + a reduced NrdH glutaredoxin-like protein -> dADP + an oxidized NrdH glutaredoxin-like protein + H2O  (cytosol)
   Genes: (bin_011_contig17_58375_58887_-) or (bin_011_contig2_7824_8333_-) or (bin_011_contig2_8248_9192_-) or (bin_011_contig2_7022_7849_-) or (bin_011_contig2_5959_6960_-) or (bin_011_contig17_57939_58367_-) or (bin_011_contig17_59828_61993_-) or (bin_011_contig17_58897_59817_-)

4. RXN0-745
   formate + ATP + H+ -> CO2 + dATP + H2O  (cytosol)
   Genes: bin_011_contig11_3253_5472_+

Genes: bin_011_contig17_58375_58887_-, bin_011_contig2_7824_8333_-, bin_011_contig2_7022_7849_-, bin_011_contig2_5959_6960_-, bin_011_contig17_58897_59817_-, bin_011_contig17_57939_58367_-, bin_011_contig17_59828_61993_-, bin_011_contig2_8248_9192_-, bin_011_contig4_23821_24258_+, bin_011_contig11_3253_5472_+